One subsystem of 1122984.13 (emmamglass/PATHGENN), a genome-scale metabolic model of Prevotella intermedia ATCC 25611 = DSM 20706: 14 reactions and 17 genes.
The model file names no subsystems; reactions are grouped by the subsystem or pathway that their identifiers have in BiGG, VMH, KEGG or MetaCyc, so a group may be only a fragment of its pathway.
Gene identifiers with a prefix, such as pit:PIN17_A0186, appear to be sequence matches in KEGG and can belong to other species.

reaction | equation | compartment | EC | gene rule | PMID
Rxnbwi-19.X | ATP + NAD <-> NADP + ADP + H+ | cytosol | 2.7.1.23 | pit:PIN17_A0186 | -
NAD diphosphatase | H2O + NAD -> AMP + 2 H+ + Nicotinamide ribonucleotide | cytosol | 3.6.1.22, 3.6.1.9 | pit:PIN17_A1180 or pmuc:ING2E5A_2393 | -
Nicotinamide ribonucleotide phosphohydrolase | Nicotinamide ribonucleotide + H2O <-> N-Ribosylnicotinamide + Phosphate | cytosol | 3.1.3.5 | gav:C5O27_18825 or dun:FDZ78_08885 or pit:PIN17_A0110 or afs:AFR_42125 or pit:PIN17_A1035 | -
N-Ribosylnicotinamide:orthophosphate ribosyltransferase | Phosphate + N-Ribosylnicotinamide <-> Nicotinamide + H+ + Ribose 1-phosphate | cytosol | 2.4.2.1 | pit:PIN17_A1802 | -
Nicotinate D-ribonucleoside:orthophosphate ribosyltransferase | Nicotinate D-ribonucleoside + Phosphate <-> H+ + Niacin + Ribose 1-phosphate | cytosol | 2.4.2.1 | pit:PIN17_A1802 | -
Nicotinate Phosphoribosyltransferase | PPi + Nicotinate ribonucleotide <-> Niacin + PRPP | cytosol | 2.4.2.11 | pit:PIN17_A0536 | -
Atp:Nicotinamide-Nucleotide Adenylyltransferase, Nucleus | ATP + Nicotinamide ribonucleotide <-> NAD + PPi | cytosol | 2.7.7.1, 2.7.7.18 | pit:PIN17_A0293 or vbc:C5Q97_19795 | -
Nicotinamide-D-ribonucleotide amidohydrolase | H2O + Nicotinamide ribonucleotide <-> NH3 + Nicotinate ribonucleotide | cytosol | 3.5.1.42 | pit:PIN17_0454 | -
Nicotinate D-ribonucleotide phosphohydrolase | Nicotinate ribonucleotide + H2O -> Nicotinate D-ribonucleoside + Phosphate | cytosol | 3.1.3.5 | gav:C5O27_18825 or dun:FDZ78_08885 or pit:PIN17_A0110 or afs:AFR_42125 or pit:PIN17_A1035 | -
Atp:Nicotinamide-Nucleotide Adenylyltransferase, Nucleus | ATP + Nicotinate ribonucleotide -> PPi + Deamido-NAD | cytosol | 2.7.7.1, 2.7.7.18 | pit:PIN17_A0293 or vbc:C5Q97_19795 | -
Nad(+) Synthase (Glutamine-Hydrolysing) | L-Glutamine + Deamido-NAD + H2O + ATP -> NAD + PPi + AMP + L-Glutamate + 2 H+ | cytosol | 6.3.5.1 | pit:PIN17_0152 | -
Deamino-NAD+ nucleotidohydrolase | H2O + Deamido-NAD <-> AMP + 2 H+ + Nicotinate ribonucleotide | cytosol | 3.6.1.22, 3.6.1.9 | pit:PIN17_A1180 or pmuc:ING2E5A_2393 | -
L-Aspartate Oxidase | O2 + L-Aspartate -> H2O2 + Iminoaspartate | cytosol | 1.4.3.16 | pit:PIN17_A1854 | -
Quinolinate Synthase | Glycerone-phosphate + Iminoaspartate -> Quinolinate + 2 H2O + Phosphate + H+ | cytosol | 2.5.1.72 | saga:M5M_19155 or pit:PIN17_A1853 | -

Subsystem: Nicotinate and nicotinamide metabolism